Cardiolipin Biosynthesis CL(i-12:0/a-13:0/23:0/a-25:0) (SMP0350614, PW356403)

Organism: Homo sapiens
Category: Metabolite Pathway / Metabolic

Description:
Cardiolipin (CL) is an important component of the inner mitochondrial membrane where it constitutes about 20% of the total lipid composition. It is essential for the optimal function of numerous enzymes that are involved in mitochondrial energy metabolism (Wikipedia). Cardiolipin biosynthesis occurs mainly in the mitochondria, but there also exists an alternative synthesis route for CDP-diacylglycerol that takes place in the endoplasmic reticulum. This second route may supplement this pathway. All membrane-localized enzymes are coloured dark green in the image. First, dihydroxyacetone phosphate (or glycerone phosphate) from glycolysis is used by the cytosolic enzyme glycerol-3-phosphate dehydrogenase [NAD(+)] to synthesize sn-glycerol 3-phosphate. Second, the mitochondrial outer membrane enzyme glycerol-3-phosphate acyltransferase esterifies an acyl-group to the sn-1 position of sn-glycerol 3-phosphate to form 1-acyl-sn-glycerol 3-phosphate (lysophosphatidic acid or LPA). Third, the enzyme 1-acyl-sn-glycerol-3-phosphate acyltransferase converts LPA into phosphatidic acid (PA or 1,2-diacyl-sn-glycerol 3-phosphate) by esterifying an acyl-group to the sn-2 position of the glycerol backbone. PA is then transferred to the inner mitochondrial membrane to continue cardiolipin synthesis. Fourth, magnesium-dependent phosphatidate cytidylyltransferase catalyzes the conversion of PA into CDP-diacylglycerol. Fifth, CDP-diacylglycerol--glycerol-3-phosphate 3-phosphatidyltransferase synthesizes phosphatidylglycerophosphate (PGP). Sixth, phosphatidylglycerophosphatase and protein-tyrosine phosphatase dephosphorylates PGP to form phosphatidylglycerol (PG). Last, cardiolipin synthase catalyzes the synthesis of cardiolipin by transferring a phosphatidyl group from a second CDP-diacylglycerol to PG. It requires a divalent metal cation cofactor.

Proteins:
Glycerol-3-phosphate dehydrogenase [NAD(+)], cytoplasmic (GPD1, P21695); 1-Acyl-sn-glycerol-3-phosphate acyltransferase epsilon (AGPAT5, Q9NUQ2); Phosphatidate cytidylyltransferase 2 (CDS2, O95674); CDP-diacylglycerol--glycerol-3-phosphate 3-phosphatidyltransferase, mitochondrial (PGS1, Q32NB8); Phosphatidylglycerophosphatase and protein-tyrosine phosphatase 1 (PTPMT1, Q8WUK0); Cardiolipin synthase (CRLS1, Q9UJA2); Glycerol-3-phosphate acyltransferase

Genes in the diagram:
GPAM

Metabolites:
Anteisotridecanoyl-CoA; CDP-DG(i-12:0/a-13:0); Coenzyme A; Cytidine monophosphate; Cytidine triphosphate; Dihydroxyacetone phosphate; Glycerol 3-phosphate; Hydrogen Ion; Isododecanoyl-CoA; LysoPA(i-12:0/0:0); NAD; NADH; PA(i-12:0/a-13:0); PG(16:0/16:0); PGP(i-12:0/a-13:0); Phosphate; Pyrophosphate; Water

Reactions among these elements:
1. Dihydroxyacetone phosphate + NADH => Glycerol 3-phosphate + NAD; catalysed by Glycerol-3-phosphate dehydrogenase [NAD(+)], cytoplasmic (GPD1)
2. Isododecanoyl-CoA + Glycerol 3-phosphate => Coenzyme A + LysoPA(i-12:0/0:0); catalysed by Glycerol-3-phosphate acyltransferase (GPAM)
3. LysoPA(i-12:0/0:0) + Anteisotridecanoyl-CoA => PA(i-12:0/a-13:0) + Coenzyme A; catalysed by 1-Acyl-sn-glycerol-3-phosphate acyltransferase epsilon (AGPAT5)
4. Cytidine triphosphate + PA(i-12:0/a-13:0) => Pyrophosphate + CDP-DG(i-12:0/a-13:0); catalysed by Phosphatidate cytidylyltransferase 2 (CDS2)
5. CDP-DG(i-12:0/a-13:0) + Glycerol 3-phosphate => PGP(i-12:0/a-13:0) + Cytidine monophosphate; catalysed by CDP-diacylglycerol--glycerol-3-phosphate 3-phosphatidyltransferase, mitochondrial (PGS1)

References:
PMID 16678169, PMID 21173190, PMID 22409430, PMID 16460752, PMID 24549054, PMID 7772607, PMID 14702039, PMID 17974005